One subsystem of FNED7-bin-9 (celawson87/reverseEcology), a genome-scale metabolic model of an organism or community that the file does not name: 6 reactions and 1 gene.
The model file names no subsystems; reactions are grouped by the subsystem or pathway that their identifiers have in BiGG, VMH, KEGG or MetaCyc, so a group may be only a fragment of its pathway.

1. hydroxycinnamoyl CoA anthocyanidin 3 5 diglucoside 5 O glucoside 6 O hydroxycinnamoyltransferase, EC 2.3.1.153
   4-Coumaroyl-CoA + Pelargonin <-> CoA + Pelargonidin 3-O-beta-D-glucoside 5-O-(6-coumaroyl-beta-D-glucoside)  (cytosol)
   Genes: FNED7-bin-9_CDS_2656

2. hydroxycinnamoyl CoA anthocyanidin 3 5 diglucoside 5 O glucoside 6 O hydroxycinnamoyltransferase, EC 2.3.1.153
   Caffeoyl-CoA + Cyanin <-> CoA + Cyanidin 3-glucoside 5-caffeoylglucoside  (cytosol)
   Genes: FNED7-bin-9_CDS_2656

3. hydroxycinnamoyl CoA anthocyanidin 3 5 diglucoside 5 O glucoside 6 O hydroxycinnamoyltransferase, EC 2.3.1.153
   Caffeoyl-CoA + Delphin <-> CoA + Delphinidin 3-glucoside 5-caffoyl-glucoside  (cytosol)
   Genes: FNED7-bin-9_CDS_2656

4. hydroxycinnamoyl CoA anthocyanidin 3 5 diglucoside 5 O glucoside 6 O hydroxycinnamoyltransferase, EC 2.3.1.153
   4-Coumaroyl-CoA + Delphin <-> CoA + Delphinidin 3-O-beta-D-glucoside 5-O-(6-coumaroyl-beta-D-glucoside)  (cytosol)
   Genes: FNED7-bin-9_CDS_2656

5. hydroxycinnamoyl CoA anthocyanidin 3 5 diglucoside 5 O glucoside 6 O hydroxycinnamoyltransferase, EC 2.3.1.153
   Caffeoyl-CoA + Pelargonin <-> CoA + Pelargonidin 3-glucoside 5-caffeoylglucoside  (cytosol)
   Genes: FNED7-bin-9_CDS_2656

6. hydroxycinnamoyl CoA anthocyanidin 3 5 diglucoside 5 O glucoside 6 O hydroxycinnamoyltransferase, EC 2.3.1.153
   4-Coumaroyl-CoA + Cyanin <-> CoA + Cyanidin 3-O-beta-D-glucoside 5-O-(6-coumaroyl-beta-D-glucoside)  (cytosol)
   Genes: FNED7-bin-9_CDS_2656

Subsystem: Anthocyanin biosynthesis